Aromatic Compound degradation in an organism or community that the file does not name
Subsystem of SRR9219824.asm1 (Gibbons-Lab/2021_microbiome_course_data), a genome-scale metabolic model of an organism or community that the file does not name. It holds 5 reactions and 3 genes.
The model file names no subsystems; reactions are grouped by the subsystem or pathway that their identifiers have in BiGG, VMH, KEGG or MetaCyc, so a group may be only a fragment of its pathway.

1. Benzyl alcohol dehydrogenase, EC 1.1.1.1, 1.1.1.21, 1.1.1.90
   Benzyl alcohol + NAD+ <-> Benzaldehyde + H+ + NADH  (cytosol)
   Genes: k141_43_173

2. Benzaldehyde dehydrogenase, EC 1.2.1.28, 1.2.1.29
   Benzaldehyde + H2O + NAD+ <-> Benzoate + 2 H+ + NADH  (cytosol)

3. Succinyl:benzoate CoA transferase
   Benzoate + 4 H+ + Succinyl-CoA <-> Benzoyl-CoA + Succinate  (cytosol)

4. Benzoylsuccinyl-CoA thiolase
   CoA + 4 H+ + O-Succinylbenzoyl-CoA <-> Benzoyl-CoA + Succinyl-CoA  (cytosol)

5. 2-[hydroxy(phenyl)methyl]-succinyl-CoA dehydrogenase
   (Hydroxymethylphenyl)succinyl-CoA + NAD+ <-> H+ + NADH + O-Succinylbenzoyl-CoA  (cytosol)
   Genes: k141_20_181 and k141_27_101

Genes: k141_43_173, k141_20_181, k141_27_101